glycolysis I (from glucose 6-phosphate) in an organism or community that the file does not name
Subsystem of Caccovivens_sp930979925_corn_gapFilled_adapted (ParkinsonLab/Chicken_microbiome), a genome-scale metabolic model of an organism or community that the file does not name. It holds 8 reactions and 5 genes.
The model file names no subsystems; reactions are grouped by the subsystem or pathway that their identifiers have in BiGG, VMH, KEGG or MetaCyc, so a group may be only a fragment of its pathway.

1. D-fructose-1,6-bisphosphate D-glyceraldehyde-3-phosphate-lyase (glycerone-phosphate-forming) (rxn00786_c0), EC 4.1.2.13, 4.1.2.7
   D-fructose-1,6-bisphosphate <-> Glyceraldehyde3-phosphate + Glycerone-phosphate  (cytosol)
   Genes: k141_34_898_35

2. D-glyceraldehyde-3-phosphate aldose-ketose-isomerase (rxn00747_c0), EC 5.3.1.1
   Glyceraldehyde3-phosphate <-> Glycerone-phosphate  (cytosol)
   Genes: k141_140_8773_8048

3. Sedoheptulose 1,7-bisphosphate D-glyceraldehyde-3-phosphate-lyase (rxn01334_c0), EC 4.1.2.13, 4.1.2.7
   Sedoheptulose 1,7-bisphosphate <-> Glycerone-phosphate + D-Erythrose4-phosphate  (cytosol)
   Genes: k141_34_898_35

4. D-Fructose 1-phosphate D-glyceraldehyde-3-phosphate-lyase (rxn01870_c0), EC 4.1.2.13, 4.1.2.7
   D-fructose-1-phosphate <-> Glycerone-phosphate + D-Glyceraldehyde  (cytosol)
   Genes: k141_34_898_35

5. beta-D-fructose-1,6-bisphosphate D-glyceraldehyde-3-phosphate-lyase (glycerone-phosphate-forming) (rxn15116_c0), EC 4.1.2.13, 4.1.2.7
   1,6-di-O-phosphonato-beta-D-fructofuranose <-> Glyceraldehyde3-phosphate + Glycerone-phosphate  (cytosol)
   Genes: k141_34_898_35

6. D-Glyceraldehyde-3-phosphate:NAD+ oxidoreductase(phosphorylating) (rxn00781_c0), EC 1.2.1.12
   Phosphate + Glyceraldehyde3-phosphate + NAD <-> H+ + NADH + 1,3-Bisphospho-D-glycerate  (cytosol)
   Genes: k141_339_4485_5483

7. ATP:3-phospho-D-glycerate 1-phosphotransferase (rxn01100_c0), EC 2.7.2.3
   ATP + 3-Phosphoglycerate <-> ADP + 1,3-Bisphospho-D-glycerate  (cytosol)
   Genes: k141_140_9957_8791

8. 2-Phospho-D-glycerate 2,3-phosphomutase (rxn01106_c0), EC 5.4.2.12
   2-Phospho-D-glycerate <-> 3-Phosphoglycerate  (cytosol)
   Genes: k141_617_2171_690

Genes: k141_140_8773_8048, k141_339_4485_5483, k141_34_898_35, k141_140_9957_8791, k141_617_2171_690